One subsystem of AGORA2 Escherichia coli KTE195, a genome-scale metabolic model of Escherichia coli KTE195, version 2.01: 4 reactions and 6 genes.

- Adenine + 5-Phospho-alpha-D-ribose 1-diphosphate → AMP + Diphosphate in the cytosol. Adenine Phosphoribosyltransferase (EC 2.4.2.7, 2.4.2.8), encoded by WP_016238288.1 or A151_RS17810.
- Guanine + 5-Phospho-alpha-D-ribose 1-diphosphate → GMP + Diphosphate in the cytosol. Guanine Phosphoribosyltransferase (EC 2.4.2.22, 2.4.2.7, 2.4.2.8), encoded by A151_RS19420 or A151_RS18775.
- Hypoxanthine + 5-Phospho-alpha-D-ribose 1-diphosphate → IMP + Diphosphate in the cytosol. Hypoxanthine Phosphoribosyltransferase (Hypoxanthine) (EC 2.4.2.8), encoded by A151_RS19420.
- 5-Phospho-alpha-D-ribose 1-diphosphate + uracil → Diphosphate + UMP in the cytosol. uracil phosphoribosyltransferase (EC 2.4.2.9), encoded by (WP_001295473.1 or A151_RS07455) and unknown gene.

Subsystem: Nucleotide salvage pathway